Arginine and proline metabolism in Hydrotalea flava
Subsystem of EMBL GEMs Hydrotalea flava, a genome-scale metabolic model of Hydrotalea flava. It holds 14 reactions and 7 genes.
The model file names no subsystems; reactions are grouped by the subsystem or pathway that their identifiers have in BiGG, VMH, KEGG or MetaCyc, so a group may be only a fragment of its pathway.

reaction | equation | compartment | EC | gene rule | PMID
ACODA: Acetylornithine deacetylase | N2-Acetyl-L-ornithine + H2O -> Acetate + Ornithine | cytosol | 3.5.1.16 | - | -
ORNTA: Ornithine transaminase | 2-Oxoglutarate + Ornithine -> L-Glutamate + L-Glutamate 5-semialdehyde | cytosol | 2.6.1.13 | WP_074420486.1 | -
G5SADs: L-glutamate 5-semialdehyde dehydratase (spontaneous) | L-Glutamate 5-semialdehyde -> 1-Pyrroline-5-carboxylate + H+ + H2O | cytosol | - | none (spontaneous) | -
P5CD: 1-pyrroline-5-carboxylate dehydrogenase | 1-Pyrroline-5-carboxylate + 2 H2O + Nicotinamide adenine dinucleotide -> L-Glutamate + H+ + Nicotinamide adenine dinucleotide - reduced | cytosol | 1.5.1.12 | WP_074418981.1 | -
ACGS: N-acetylglutamate synthase | Acetyl-CoA + L-Glutamate -> N-Acetyl-L-glutamate + Coenzyme A + H+ | cytosol | 2.3.1.1 | - | -
ACGK: Acetylglutamate kinase | N-Acetyl-L-glutamate + ATP -> N-Acetyl-L-glutamyl 5-phosphate + ADP | cytosol | 2.7.2.8 | - | -
AGPR: N-acetyl-g-glutamyl-phosphate reductase | N-Acetyl-L-glutamate 5-semialdehyde + Nicotinamide adenine dinucleotide phosphate + Phosphate <-> N-Acetyl-L-glutamyl 5-phosphate + H+ + Nicotinamide adenine dinucleotide phosphate - reduced | cytosol | 1.2.1.38 | WP_075051675.1 | -
ACOTA: Acetylornithine transaminase | N2-Acetyl-L-ornithine + 2-Oxoglutarate <-> N-Acetyl-L-glutamate 5-semialdehyde + L-Glutamate | cytosol | 2.6.1.11 | WP_074417455.1 or WP_074420486.1 | -
P5CR: Pyrroline-5-carboxylate reductase | 1-Pyrroline-5-carboxylate + 2 H+ + Nicotinamide adenine dinucleotide phosphate - reduced -> Nicotinamide adenine dinucleotide phosphate + L-Proline | cytosol | 1.5.1.2 | WP_075051547.1 | -
PROD2: Proline dehydrogenase | Flavin adenine dinucleotide oxidized + L-Proline -> 1-Pyrroline-5-carboxylate + Flavin adenine dinucleotide reduced + H+ | cytosol | 1.5.99.8 | WP_074418981.1 | -
ARGSS: Argininosuccinate synthase | L-Aspartate + ATP + L-Citrulline -> AMP + N(omega)-(L-Arginino)succinate + H+ + Diphosphate | cytosol | 6.3.4.5 | WP_074420488.1 | -
ARGSL: Argininosuccinate lyase | N(omega)-(L-Arginino)succinate <-> L-Arginine + Fumarate | cytosol | 4.3.2.1 | - | -
ARGDC: Arginine decarboxylase | L-Arginine + H+ -> Agmatine + CO2 | cytosol | 4.1.1.19 | - | -
CBPS: Carbamoyl-phosphate synthase (glutamine-hydrolysing) | 2 ATP + L-Glutamine + H2O + Bicarbonate -> 2 ADP + Carbamoyl phosphate + L-Glutamate + 2 H+ + Phosphate | cytosol | 6.3.5.5 | WP_074418025.1 | -

Genes: WP_074417455.1, WP_074420486.1, WP_075051675.1, WP_074420488.1, WP_074418025.1, WP_074418981.1, WP_075051547.1